Lactobacillus acidophilus CFH (Tjmoutinho/Lactobacillus): Alanine, aspartate and glutamate metabolism
Organism: Lactobacillus acidophilus CFH
8 reactions and 7 genes.
The model file names no subsystems; reactions are grouped by the subsystem or pathway that their identifiers have in BiGG, VMH, KEGG or MetaCyc, so a group may be only a fragment of its pathway.

1. Succinate-semialdehyde:NADP+ oxidoreductase (rxn00509_c), EC 1.2.1.16, 1.2.1.79
   H2O + NADP + 4-Oxobutanoate -> NADPH + Succinate + 2 H+  (cytosol)
   Genes: 1421011_._3_._peg_._1098

2. N-Acetyl-L-aspartate amidohydrolase (rxn00345_c), EC 3.5.1.15
   H2O + N-Acetyl-L-aspartate <-> Acetate + L-Aspartate  (cytosol)
   Genes: 1421011_._3_._peg_._31

3. L-aspartate:L-glutamine amido-ligase (AMP-forming) (rxn00416_c), EC 6.3.5.4
   H2O + ATP + L-Aspartate + L-Glutamine -> PPi + AMP + L-Glutamate + 2 H+ + L-Asparagine  (cytosol)
   Genes: 1421011_._3_._peg_._142

4. L-Glutamate:ammonia ligase (ADP-forming) (rxn00187_c), EC 6.3.1.2
   ATP + NH3 + L-Glutamate -> ADP + Phosphate + L-Glutamine + H+  (cytosol)
   Genes: 1421011_._3_._peg_._375

5. L-Aspartate:2-oxoglutarate aminotransferase (rxn00260_c), EC 2.6.1.1
   2-Oxoglutarate + L-Aspartate <-> L-Glutamate + Oxaloacetate  (cytosol)
   Genes: 1421011_._3_._peg_._553 or 1421011_._3_._peg_._554

6. L-glutamate:NAD+ oxidoreductase (transaminating) (rxn00069_c), EC 1.4.1.14
   NAD + 2 L-Glutamate -> NADH + 2-Oxoglutarate + L-Glutamine + H+  (cytosol)

7. Succinate-semialdehyde:NAD+ oxidoreductase (rxn00508_c), EC 1.2.1.16, 1.2.1.24
   H2O + NAD + 4-Oxobutanoate -> NADH + Succinate + 2 H+  (cytosol)
   Genes: 1421011_._3_._peg_._1098

8. Carbon-dioxide:ammonia ligase (ADP-forming,carbamate-phosphorylating) (rxn00113_c), EC 6.3.4.16, 6.3.4.16-
   H2O + 2 ATP + CO2 + NH3 <-> 2 ADP + Phosphate + 3 H+ + Carbamoylphosphate  (cytosol)
   Genes: 1421011_._3_._peg_._200

Genes: 1421011_._3_._peg_._1098, 1421011_._3_._peg_._142, 1421011_._3_._peg_._31, 1421011_._3_._peg_._375, 1421011_._3_._peg_._200, 1421011_._3_._peg_._553, 1421011_._3_._peg_._554